One subsystem of Gut microbiome atlas model msp_0598, a genome-scale metabolic model of Prevotella sp. CAG:1092 (metagenomic species pangenome msp_0598): 3 reactions.
The model file names no subsystems; reactions are grouped by the subsystem or pathway that their identifiers have in BiGG, VMH, KEGG or MetaCyc, so a group may be only a fragment of its pathway.

- HMG-CoA <=> Acetyl-CoA + Acetoacetate in the cytosol. (S)-3-Hydroxy-3-methylglutaryl-CoA acetoacetate-lyase (EC 4.1.3.4), no gene assigned.
- Succinyl-CoA + Acetoacetate <=> Succinate + Acetoacetyl-CoA in the cytosol. Succinyl-CoA:3-oxo-acid CoA-transferase (EC 2.8.3.5), no gene assigned.
- NAD + (R)-3-Hydroxybutanoate <=> NADH + H+ + Acetoacetate in the cytosol. (R)-3-Hydroxybutanoate:NAD+ oxidoreductase (EC 1.1.1.30), no gene assigned.

Subsystem: Synthesis and degradation of ketone bodies